AGORA2 Acinetobacter johnsonii CIP 64 6: Ubiquinone and other terpenoid-quinone biosynthesis
Organism: Acinetobacter johnsonii CIP 64 6
15 reactions and 8 genes.

reaction | equation | compartment | EC | gene rule | PMID
S-adenosylmethione:2-demthylmenaquinole methyltransferase (menaquinone 8) | 2-Demethylmenaquinol 8 + S-Adenosyl-L-methionine → S-Adenosyl-L-homocysteine + H+ + Menaquinol 8 | cytosol | 2.1.1.163 | - | -
S-adenosylmethione:2-demthylmenaquinone methyltransferase (menaquinone 8) | 2-Demethylmenaquinone 8 + S-Adenosyl-L-methionine ⇌ S-Adenosyl-L-homocysteine + H+ + Menaquinone 8 | cytosol | - | 1217663.3.300.peg | -
3-demethylubiquinone-9 3-o-methyltransferase | S-Adenosyl-L-methionine + 2-Octaprenyl-3-methyl-5-hydroxy-6-methoxy-1,4-benzoquinone ⇌ S-Adenosyl-L-homocysteine + Ubiquinone-8 | cytosol | 2.1.1.64 | 1217663.3.2875_11.peg or 1217663.3.2875_11.peg | -
Chorismate pyruvate lyase | chorismate → 4-hydroxybenzoate + Pyruvate | cytosol | 4.1.3.40 | 1217663.3.1889_1.peg | -
Hydroxybenzoate octaprenyltransferase | 4-hydroxybenzoate + all-trans-Octaprenyl diphosphate → 3-Octaprenyl-4-hydroxybenzoate + Diphosphate | cytosol | 2.5.1.39 | 1217663.3.1890_4.peg | -
Octaprenyl-hydroxybenzoate decarboxylase | 3-Octaprenyl-4-hydroxybenzoate + H+ → 2-Octaprenylphenol + CO2 | cytosol | 4.1.1.- | - | -
R04987 | 2-Octaprenylphenol + H+ + NADPH + O2 → 2-Octaprenyl-6-hydroxyphenol + H2O + NADP+ | cytosol | 1.14.13.- | 1217663.3.1111.peg | -
2-octaprenyl-6-hydroxyphenol methylase | 2-Octaprenyl-6-hydroxyphenol + S-Adenosyl-L-methionine → 2-Octaprenyl-6-methoxyphenol + S-Adenosyl-L-homocysteine + H+ | cytosol | 2.1.1.222, 2.1.1.64 | 1217663.3.2875_11.peg or 1217663.3.2875_11.peg | -
2-octaprenyl-6-methoxyphenol hydroxylase | 2-Octaprenyl-6-methoxyphenol + O2 → 2-Octaprenyl-6-methoxy-1,4-benzoquinone + H2O | cytosol | 1.14.13.- | 1217663.3.1112.peg | -
2-octaprenyl-6-methoxyphenol hydroxylase (anaerobic) | 2-Octaprenyl-6-methoxyphenol + 2 ATP + 3 H2O + NAD+ → 2-Octaprenyl-6-methoxy-1,4-benzoquinol + 2 ADP + 3 H+ + NADH + 2 phosphate | cytosol | 1.14.13.- | - | -
2-Octaprenyl-6-methoxy-benzoquinol methylase | 2-Octaprenyl-6-methoxy-1,4-benzoquinol + S-Adenosyl-L-methionine → 2-Octaprenyl-3-methyl-6-methoxy- 1,4-benzoquinol + S-Adenosyl-L-homocysteine + H+ | cytosol | 2.1.1.201 | - | -
2-Octaprenyl-3-methyl-6-methoxy-1,4-benzoquinol hydroxylase (anaerobic) | 2-Octaprenyl-3-methyl-6-methoxy- 1,4-benzoquinol + 2 ATP + 3 H2O + NAD+ → 2-Octaprenyl-3-methyl-5-hydroxy-6-methoxy-1,4-benzoquinol + 2 ADP + 3 H+ + NADH + 2 phosphate | cytosol | 1.14.13.- | - | -
3-Dimethylubiquinonol 3-methyltransferase | 2-Octaprenyl-3-methyl-5-hydroxy-6-methoxy-1,4-benzoquinol + S-Adenosyl-L-methionine → S-Adenosyl-L-homocysteine + H+ + Ubiquinol-8 | cytosol | 2.1.1.64 | - | -
2-Octaprenylphenol hydroxylase (anaerobic) | 2-Octaprenylphenol + 2 ATP + 3 H2O + NAD+ → 2-Octaprenyl-6-hydroxyphenol + 2 ADP + 3 H+ + NADH + 2 phosphate | cytosol | - | - | -
1,4-dihydroxy-2-naphthoyl-CoA synthase | H+ + O-Succinylbenzoyl-CoA → 1,4-Dihydroxy-2-naphthoyl-CoA + H2O | cytosol | - | WP_004696207.1 or F986_RS14185 | -